AGORA2 Helicobacter pylori Hp A 27: Ubiquinone and other terpenoid-quinone biosynthesis
Organism: Helicobacter pylori Hp A 27
18 reactions and 8 genes.
Reactions are grouped by the subsystem they have in other AGORA2 strains.

- 2-Demethylmenaquinone 8 + S-Adenosyl-L-methionine <-> S-Adenosyl-L-homocysteine + H+ + Menaquinone 8 in the cytoplasm. S-adenosylmethione:2-demthylmenaquinone methyltransferase (menaquinone 8), encoded by 992057.3.1441.peg. MetaNetX MNXR68360.
- chorismate -> 3-[(1-Carboxyvinyl)oxy]benzoate + H2O in the cytoplasm. Chorismate dehydratase, encoded by 992057.3.756.peg.
- 3-[(1-Carboxyvinyl)oxy]benzoate + S-Adenosyl-L-methionine + H2O -> 6-Amino-6-deoxyfutalosine + Bicarbonate + L-methionine in the cytoplasm. Aminodeoxyfutalosine synthase, encoded by 992057.3.635.peg.
- 6-Amino-6-deoxyfutalosine + H2O -> Futalosinate + Ammonium in the cytoplasm. Aminodeoxyfutalosine deaminase, encoded by 992057.3.42.peg.
- Futalosinate + H2O -> Dehypoxanthine futalosinate + Hypoxanthine in the cytoplasm. Futalosine hydrolase, encoded by 992057.3.42.peg.
- S-Adenosyl-L-methionine + Dehypoxanthine futalosinate -> Cyclic dehypoxanthine futalosine + 5-Deoxyadenosine + H+ + L-methionine in the cytoplasm. Dehypoxanthine futalosine:S-adenosyl-L-methionine oxidoreductase (cyclizing), encoded by 992057.3.637.peg.
- Cyclic dehypoxanthine futalosine -> 1,4-dihydroxy-6-naphthoate + D-Glyceraldehyde in the cytoplasm. 1,4-dihydroxy-6-naphthoate synthase (predicted reaction), encoded by 992057.3.135.peg.
- 1,4-dihydroxy-6-naphthoate + H+ + all-trans-Octaprenyl diphosphate -> 2-Demethylmenaquinol 8 + CO2 + Diphosphate in the cytoplasm. 1,4-dihydroxy-6-naphthoate octaprenyltransferase (predicted reaction), encoded by 992057.3.1009.peg or 992057.3.1329.peg.
- 2-Demethylmenaquinol 8 + S-Adenosyl-L-methionine -> S-Adenosyl-L-homocysteine + H+ + Menaquinol 8 in the cytoplasm. S-adenosylmethione:2-demthylmenaquinole methyltransferase (menaquinone 8) (EC 2.1.1.163), no gene assigned. MetaNetX MNXR710.
- 6-Amino-6-deoxyfutalosine + H2O -> Adenine + Dehypoxanthine futalosinate + H+ in the cytoplasm. Aminodeoxyfutalosine nucleosidase, encoded by 992057.3.42.peg.
- 4-hydroxybenzoate + all-trans-Octaprenyl diphosphate -> 3-Octaprenyl-4-hydroxybenzoate + Diphosphate in the cytoplasm. Hydroxybenzoate octaprenyltransferase (EC 2.5.1.39), no gene assigned. MetaNetX MNXR55621.
- 3-Octaprenyl-4-hydroxybenzoate + H+ -> 2-Octaprenylphenol + CO2 in the cytoplasm. Octaprenyl-hydroxybenzoate decarboxylase (EC 4.1.1.-), no gene assigned. MetaNetX MNXR3978.
- 2-Octaprenylphenol + 2 ATP + 3 H2O + NAD+ -> 2-Octaprenyl-6-hydroxyphenol + 2 ADP + 3 H+ + NADH + 2 phosphate in the cytoplasm. 2-Octaprenylphenol hydroxylase (anaerobic), no gene assigned. MetaNetX MNXR3981.
- 2-Octaprenyl-6-hydroxyphenol + S-Adenosyl-L-methionine -> 2-Octaprenyl-6-methoxyphenol + S-Adenosyl-L-homocysteine + H+ in the cytoplasm. 2-octaprenyl-6-hydroxyphenol methylase (EC 2.1.1.222, 2.1.1.64), no gene assigned. MetaNetX MNXR3953.
- 2-Octaprenyl-6-methoxyphenol + 2 ATP + 3 H2O + NAD+ -> 2-Octaprenyl-6-methoxy-1,4-benzoquinol + 2 ADP + 3 H+ + NADH + 2 phosphate in the cytoplasm. 2-octaprenyl-6-methoxyphenol hydroxylase (anaerobic) (EC 1.14.13.-), no gene assigned.
- 2-Octaprenyl-6-methoxy-1,4-benzoquinol + S-Adenosyl-L-methionine -> 2-Octaprenyl-3-methyl-6-methoxy- 1,4-benzoquinol + S-Adenosyl-L-homocysteine + H+ in the cytoplasm. 2-Octaprenyl-6-methoxy-benzoquinol methylase (EC 2.1.1.201), no gene assigned. MetaNetX MNXR69584.
- 2-Octaprenyl-3-methyl-6-methoxy- 1,4-benzoquinol + 2 ATP + 3 H2O + NAD+ -> 2-Octaprenyl-3-methyl-5-hydroxy-6-methoxy-1,4-benzoquinol + 2 ADP + 3 H+ + NADH + 2 phosphate in the cytoplasm. 2-Octaprenyl-3-methyl-6-methoxy-1,4-benzoquinol hydroxylase (anaerobic) (EC 1.14.13.-), no gene assigned. MetaNetX MNXR69587.
- 2-Octaprenyl-3-methyl-5-hydroxy-6-methoxy-1,4-benzoquinol + S-Adenosyl-L-methionine -> S-Adenosyl-L-homocysteine + H+ + Ubiquinol-8 in the cytoplasm. 3-Dimethylubiquinonol 3-methyltransferase (EC 2.1.1.64), no gene assigned. MetaNetX MNXR1632.

Genes: 992057.3.42.peg, 992057.3.635.peg, 992057.3.1441.peg, 992057.3.756.peg, 992057.3.1009.peg, 992057.3.1329.peg, 992057.3.135.peg, 992057.3.637.peg